A KEGG organism pathway
Organism: Caulifigura coniformis (Prokaryotes > Bacteria > Planctomycetota > Caulifigura)
Derived from the reference map by orthology, which does not show that the pathway is active here.
Only part of this genome's gene assignments is listed here. (part 1 of 2)

Reaction sequence 1
1) Pyruvate <=> (S)-2-Acetolactate. (S)-2-Acetolactate + CO2 <=> 2 Pyruvate (R00226, EC 2.2.1.6). Catalysed by acetolactate synthase I/II/III large subunit: ilvB (Pan44_45200); acetolactate synthase I/III small subunit: ilvH (Pan44_13970).
2) (S)-2-Acetolactate <=> 3-Hydroxy-3-methyl-2-oxobutanoic acid (R05071, EC 1.1.1.86). Catalysed by ketol-acid reductoisomerase: ilvC (Pan44_17090).
3) 3-Hydroxy-3-methyl-2-oxobutanoic acid <=> (R)-2,3-Dihydroxy-3-methylbutanoate. (R)-2,3-Dihydroxy-3-methylbutanoate + NADP+ <=> 3-Hydroxy-3-methyl-2-oxobutanoic acid + NADPH + H+ (R04440, EC 1.1.1.86). Catalysed by ketol-acid reductoisomerase: ilvC.
  Alternative to steps 2-3: (S)-2-Acetolactate => (R)-2,3-Dihydroxy-3-methylbutanoate. (R)-2,3-Dihydroxy-3-methylbutanoate + NADP+ <=> (S)-2-Acetolactate + NADPH + H+ (R04439, EC 1.1.1.86). Catalysed by ketol-acid reductoisomerase: ilvC.
4) (R)-2,3-Dihydroxy-3-methylbutanoate <=> 3-Methyl-2-oxobutanoic acid. (R)-2,3-Dihydroxy-3-methylbutanoate <=> 3-Methyl-2-oxobutanoic acid + H2O (R04441, EC 4.2.1.9). Catalysed by dihydroxy-acid dehydratase: ilvD_1 (Pan44_22080).
5) 3-Methyl-2-oxobutanoic acid <=> L-Valine. L-Valine + 2-Oxoglutarate <=> 3-Methyl-2-oxobutanoic acid + L-Glutamate (R01214, EC 2.6.1.42). Catalysed by branched-chain amino acid aminotransferase: ilvE_1 (Pan44_33290), ilvE_2 (Pan44_45960).
6) New starting compound: 2-Oxobutanoate <=> (S)-2-Aceto-2-hydroxybutanoate. Pyruvate + 2-Oxobutanoate <=> (S)-2-Aceto-2-hydroxybutanoate + CO2 (R08648, EC 2.2.1.6). Catalysed by acetolactate synthase I/II/III large subunit: ilvB; acetolactate synthase I/III small subunit: ilvH.
7) (S)-2-Aceto-2-hydroxybutanoate <=> (R)-3-Hydroxy-3-methyl-2-oxopentanoate (R05069, EC 1.1.1.86). Catalysed by ketol-acid reductoisomerase: ilvC.
8) (R)-3-Hydroxy-3-methyl-2-oxopentanoate <=> (R)-2,3-Dihydroxy-3-methylpentanoate. (R)-2,3-Dihydroxy-3-methylpentanoate + NADP+ <=> (R)-3-Hydroxy-3-methyl-2-oxopentanoate + NADPH + H+ (R05068, EC 1.1.1.86). Catalysed by ketol-acid reductoisomerase: ilvC.
9) (R)-2,3-Dihydroxy-3-methylpentanoate <=> (S)-3-Methyl-2-oxopentanoic acid. (R)-2,3-Dihydroxy-3-methylpentanoate <=> (S)-3-Methyl-2-oxopentanoic acid + H2O (R05070, EC 4.2.1.9). Catalysed by dihydroxy-acid dehydratase: ilvD_1.
10) (S)-3-Methyl-2-oxopentanoic acid <=> L-Isoleucine. L-Isoleucine + 2-Oxoglutarate <=> (S)-3-Methyl-2-oxopentanoic acid + L-Glutamate (R02199, EC 2.6.1.42). Catalysed by branched-chain amino acid aminotransferase: ilvE_1, ilvE_2.

Reaction sequence 2
1) L-Aspartate <=> 4-Phospho-L-aspartate. ATP + L-Aspartate <=> ADP + 4-Phospho-L-aspartate (R00480, EC 2.7.2.4). Catalysed by aspartate kinase: lysC (Pan44_12240).
2) 4-Phospho-L-aspartate <=> L-Aspartate 4-semialdehyde. L-Aspartate 4-semialdehyde + Orthophosphate + NADP+ <=> 4-Phospho-L-aspartate + NADPH + H+ (R02291, EC 1.2.1.11). Catalysed by aspartate-semialdehyde dehydrogenase: asd2 (Pan44_08990).
3) L-Aspartate 4-semialdehyde <=> (2S,4S)-4-Hydroxy-2,3,4,5-tetrahydrodipicolinate. L-Aspartate 4-semialdehyde + Pyruvate <=> (2S,4S)-4-Hydroxy-2,3,4,5-tetrahydrodipicolinate + H2O (R10147, EC 4.3.3.7). Catalysed by 4-hydroxy-tetrahydrodipicolinate synthase: dapA_1 (Pan44_38340), yagE_2 (Pan44_46810), dapA_2 (Pan44_47240).
4) (2S,4S)-4-Hydroxy-2,3,4,5-tetrahydrodipicolinate <=> 2,3,4,5-Tetrahydrodipicolinate. 2,3,4,5-Tetrahydrodipicolinate + NAD+ + H2O <=> (2S,4S)-4-Hydroxy-2,3,4,5-tetrahydrodipicolinate + NADH + H+ (R04198, EC 1.17.1.8). Catalysed by 4-hydroxy-tetrahydrodipicolinate reductase: dapB (Pan44_31840). Alternatively: 2,3,4,5-Tetrahydrodipicolinate + NADP+ + H2O <=> (2S,4S)-4-Hydroxy-2,3,4,5-tetrahydrodipicolinate + NADPH + H+ (R04199, EC 1.17.1.8). Catalysed by 4-hydroxy-tetrahydrodipicolinate reductase: dapB.
5) 2,3,4,5-Tetrahydrodipicolinate <=> LL-2,6-Diaminoheptanedioate. LL-2,6-Diaminoheptanedioate + 2-Oxoglutarate <=> 2,3,4,5-Tetrahydrodipicolinate + L-Glutamate + H2O (R07613, EC 2.6.1.83). Catalysed by LL-diaminopimelate aminotransferase: dapL (Pan44_44680).
6) LL-2,6-Diaminoheptanedioate <=> meso-2,6-Diaminoheptanedioate (R02735, EC 5.1.1.7). Catalysed by diaminopimelate epimerase: dapF (Pan44_12130).
7) meso-2,6-Diaminoheptanedioate <=> L-Lysine. meso-2,6-Diaminoheptanedioate <=> L-Lysine + CO2 (R00451, EC 4.1.1.20). Catalysed by diaminopimelate decarboxylase: lysA (Pan44_24830).

Reaction sequence 3 (genes listed for only part of it)
1) D-Glyceraldehyde 3-phosphate + Pyruvate <=> 1-Deoxy-D-xylulose 5-phosphate. Pyruvate + D-Glyceraldehyde 3-phosphate <=> 1-Deoxy-D-xylulose 5-phosphate + CO2 (R05636, EC 2.2.1.7). Catalysed by 1-deoxy-D-xylulose-5-phosphate synthase: dxs_1 (Pan44_14390).
2) 1-Deoxy-D-xylulose 5-phosphate <=> 2-C-Methyl-D-erythritol 4-phosphate. 2-C-Methyl-D-erythritol 4-phosphate + NADP+ <=> 1-Deoxy-D-xylulose 5-phosphate + NADPH + H+ (R05688, EC 1.1.1.267). Catalysed by 1-deoxy-D-xylulose-5-phosphate reductoisomerase: dxr (Pan44_43720).
3) 2-C-Methyl-D-erythritol 4-phosphate <=> 4-(Cytidine 5'-diphospho)-2-C-methyl-D-erythritol. 2-C-Methyl-D-erythritol 4-phosphate + CTP <=> 4-(Cytidine 5'-diphospho)-2-C-methyl-D-erythritol + Diphosphate (R05633, EC 2.7.7.60). Catalysed by 2-C-methyl-D-erythritol 4-phosphate cytidylyltransferase: ispD (Pan44_01490).
4) 4-(Cytidine 5'-diphospho)-2-C-methyl-D-erythritol <=> 2-Phospho-4-(cytidine 5'-diphospho)-2-C-methyl-D-erythritol. 4-(Cytidine 5'-diphospho)-2-C-methyl-D-erythritol + ATP <=> 2-Phospho-4-(cytidine 5'-diphospho)-2-C-methyl-D-erythritol + ADP (R05634, EC 2.7.1.148). Catalysed by 4-diphosphocytidyl-2-C-methyl-D-erythritol kinase: ispE (Pan44_34960).
5) 2-Phospho-4-(cytidine 5'-diphospho)-2-C-methyl-D-erythritol <=> 2-C-Methyl-D-erythritol 2,4-cyclodiphosphate. 2-Phospho-4-(cytidine 5'-diphospho)-2-C-methyl-D-erythritol <=> 2-C-Methyl-D-erythritol 2,4-cyclodiphosphate + CMP (R05637, EC 4.6.1.12). Catalysed by 2-C-methyl-D-erythritol 2,4-cyclodiphosphate synthase: ispF (Pan44_07070).
6) 2-C-Methyl-D-erythritol 2,4-cyclodiphosphate <=> 1-Hydroxy-2-methyl-2-butenyl 4-diphosphate. 2-C-Methyl-D-erythritol 2,4-cyclodiphosphate + 2 Reduced ferredoxin <=> 1-Hydroxy-2-methyl-2-butenyl 4-diphosphate + H2O + 2 Oxidized ferredoxin (R08689, EC 1.17.7.1). Catalysed by (E)-4-hydroxy-3-methylbut-2-enyl-diphosphate synthase: ispG (Pan44_34170). Alternatively: 1-Hydroxy-2-methyl-2-butenyl 4-diphosphate + H2O + Oxidized flavodoxin <=> 2-C-Methyl-D-erythritol 2,4-cyclodiphosphate + Reduced flavodoxin (R10859, EC 1.17.7.3). Catalysed by (E)-4-hydroxy-3-methylbut-2-enyl-diphosphate synthase: ispG.
7) 1-Hydroxy-2-methyl-2-butenyl 4-diphosphate <=> Isopentenyl diphosphate. 1-Hydroxy-2-methyl-2-butenyl 4-diphosphate + 2 Reduced ferredoxin + 2 H+ <=> Isopentenyl diphosphate + 2 Oxidized ferredoxin + H2O (R05884, EC 1.17.7.4). Catalysed by 4-hydroxy-3-methylbut-2-en-1-yl diphosphate reductase: ispH (Pan44_05620).
8) Isopentenyl diphosphate <=> Dimethylallyl diphosphate. Reaction R01123.

Reaction sequence 4
1) Phosphoenolpyruvate + D-Erythrose 4-phosphate <=> 2-Dehydro-3-deoxy-D-arabino-heptonate 7-phosphate. Phosphoenolpyruvate + D-Erythrose 4-phosphate + H2O <=> 2-Dehydro-3-deoxy-D-arabino-heptonate 7-phosphate + Orthophosphate (R01826, EC 2.5.1.54). Catalysed by 3-deoxy-7-phosphoheptulonate synthase: aroF_1 (Pan44_00980), aroF_2 (Pan44_31650).
2) 2-Dehydro-3-deoxy-D-arabino-heptonate 7-phosphate <=> 3-Dehydroquinate. 2-Dehydro-3-deoxy-D-arabino-heptonate 7-phosphate <=> 3-Dehydroquinate + Orthophosphate (R03083, EC 4.2.3.4). Catalysed by 3-dehydroquinate synthase: aroB_1 (Pan44_08400), aroB_2 (Pan44_43030).
3) 3-Dehydroquinate <=> 3-Dehydroshikimate. 3-Dehydroquinate <=> 3-Dehydroshikimate + H2O (R03084, EC 4.2.1.10). Catalysed by 3-dehydroquinate dehydratase / shikimate dehydrogenase: aroE_1 (Pan44_15620).
4) 3-Dehydroshikimate <=> Shikimate. Shikimate + NADP+ <=> 3-Dehydroshikimate + NADPH + H+ (R02413, EC 1.1.1.25). Catalysed by 3-dehydroquinate dehydratase / shikimate dehydrogenase: aroE_1.
5) Shikimate <=> Shikimate 3-phosphate. ATP + Shikimate <=> ADP + Shikimate 3-phosphate (R02412, EC 2.7.1.71). Catalysed by shikimate kinase: aroK (Pan44_00230).
6) Shikimate 3-phosphate <=> 5-O-(1-Carboxyvinyl)-3-phosphoshikimate. Phosphoenolpyruvate + Shikimate 3-phosphate <=> Orthophosphate + 5-O-(1-Carboxyvinyl)-3-phosphoshikimate (R03460, EC 2.5.1.19). Catalysed by 3-phosphoshikimate 1-carboxyvinyltransferase: aroA (Pan44_31570).
7) 5-O-(1-Carboxyvinyl)-3-phosphoshikimate <=> Chorismate. 5-O-(1-Carboxyvinyl)-3-phosphoshikimate <=> Chorismate + Orthophosphate (R01714, EC 4.2.3.5). Catalysed by chorismate synthase: aroC (Pan44_50260).

Reaction sequence 5
1) D-Glucose 1-phosphate <=> ADP-glucose. ATP + D-Glucose 1-phosphate <=> Diphosphate + ADP-glucose (R00948, EC 2.7.7.27). Catalysed by glucose-1-phosphate adenylyltransferase: glgC_1 (Pan44_09240), glgC_2 (Pan44_27530).
2) ADP-glucose <=> Amylose. ADP-glucose + Amylose <=> ADP + Amylose (R02421, EC 2.4.1.21). Catalysed by starch synthase: glgA (Pan44_03460).
3) Amylose <=> Starch (R02110, EC 2.4.1.18). Catalysed by 1,4-alpha-glucan branching enzyme: glgB (Pan44_52910).
4) Starch <=> Maltodextrin. Starch + n H2O <=> (n+1) Maltodextrin (R11261, EC 3.2.1.68). Catalysed by isoamylase: glgX (Pan44_11350).
5) Maltodextrin <=> 1-alpha-D-[(1->4)-alpha-D-Glucosyl](n-1)-alpha-D-glucopyranoside (R01824, EC 5.4.99.15). Catalysed by (1->4)-alpha-D-glucan 1-alpha-D-glucosylmutase: treY (Pan44_11360).
6) 1-alpha-D-[(1->4)-alpha-D-Glucosyl](n-1)-alpha-D-glucopyranoside <=> alpha,alpha-Trehalose. 1-alpha-D-[(1->4)-alpha-D-Glucosyl](n-1)-alpha-D-glucopyranoside + H2O <=> alpha,alpha-Trehalose + Maltodextrin (R11256, EC 3.2.1.141). Catalysed by maltooligosyltrehalose trehalohydrolase: treZ_1 (Pan44_09710), treZ_2 (Pan44_11380).

Reaction sequence 6 (genes listed for only part of it)
1) Ammonia <=> L-Glutamine. ATP + L-Glutamate + Ammonia <=> ADP + Orthophosphate + L-Glutamine (R00253, EC 6.3.1.2). Catalysed by glutamine synthetase: glnA_1 (Pan44_09190), glnA_2 (Pan44_37750), glnII (Pan44_37760).
2) L-Glutamine <=> Carbamoyl phosphate. 2 ATP + L-Glutamine + HCO3- + H2O <=> 2 ADP + Orthophosphate + L-Glutamate + Carbamoyl phosphate (R00575, EC 6.3.5.5). Catalysed by carbamoyl-phosphate synthase large subunit: carB (Pan44_33560); carbamoyl-phosphate synthase small subunit: carA (Pan44_46670).
3) Carbamoyl phosphate <=> L-Citrulline. Carbamoyl phosphate + L-Ornithine <=> Orthophosphate + L-Citrulline (R01398, EC 2.1.3.3). Catalysed by ornithine carbamoyltransferase: argF (Pan44_08800).
4) L-Citrulline <=> N-(L-Arginino)succinate. ATP + L-Citrulline + L-Aspartate <=> AMP + Diphosphate + N-(L-Arginino)succinate (R01954, EC 6.3.4.5). Catalysed by argininosuccinate synthase: argG (Pan44_15470).
5) N-(L-Arginino)succinate <=> L-Arginine. N-(L-Arginino)succinate <=> Fumarate + L-Arginine (R01086, EC 4.3.2.1). Catalysed by argininosuccinate lyase: Pan44_17770.
6) L-Arginine <=> CO2 + Ammonia. Reaction R13308.

Reaction sequence 7
1) 3-Methyl-2-oxobutanoic acid + Acetyl-CoA <=> alpha-Isopropylmalate. alpha-Isopropylmalate + CoA <=> Acetyl-CoA + 3-Methyl-2-oxobutanoic acid + H2O (R01213, EC 2.3.3.13). Catalysed by 2-isopropylmalate synthase: leuA_1 (Pan44_20110), leuA_2 (Pan44_25520), leuA_3 (Pan44_53110).
2) alpha-Isopropylmalate <=> (2R,3S)-3-Isopropylmalate. alpha-Isopropylmalate <=> 2-Isopropylmaleate + H2O (R03968, EC 4.2.1.33). Catalysed by 3-isopropylmalate/(R)-2-methylmalate dehydratase large subunit: leuC (Pan44_48090); 3-isopropylmalate/(R)-2-methylmalate dehydratase small subunit: leuD (Pan44_15450). Then: (2R,3S)-3-Isopropylmalate <=> 2-Isopropylmaleate + H2O (R04001, EC 4.2.1.33). Catalysed by 3-isopropylmalate/(R)-2-methylmalate dehydratase large subunit: leuC; 3-isopropylmalate/(R)-2-methylmalate dehydratase small subunit: leuD.
3) (2R,3S)-3-Isopropylmalate => 4-Methyl-2-oxopentanoate. (2R,3S)-3-Isopropylmalate + NAD+ <=> (2S)-2-Isopropyl-3-oxosuccinate + NADH + H+ (R04426, EC 1.1.1.85). Catalysed by 3-isopropylmalate dehydrogenase: leuB_1 (Pan44_11690), leuB_2 (Pan44_55470). Then: 4-Methyl-2-oxopentanoate + CO2 <=> (2S)-2-Isopropyl-3-oxosuccinate (R01652). Non-enzymatic.

Reaction sequence 8 (genes listed for only part of it)
1) D-Glucose 1-phosphate <=> dTDP-glucose. dTTP + D-Glucose 1-phosphate <=> Diphosphate + dTDP-glucose (R02328, EC 2.7.7.24). Catalysed by glucose-1-phosphate thymidylyltransferase: rmlA1 (Pan44_15510).
2) dTDP-glucose <=> dTDP-4-oxo-6-deoxy-D-glucose. dTDP-glucose <=> dTDP-4-oxo-6-deoxy-D-glucose + H2O (R06513, EC 4.2.1.46). Catalysed by dTDP-glucose 4,6-dehydratase: rfbB_2 (Pan44_48420).
3) dTDP-4-oxo-6-deoxy-D-glucose <=> dTDP-4-dehydro-beta-L-rhamnose (R06514, EC 5.1.3.13). Catalysed by dTDP-4-dehydrorhamnose 3,5-epimerase: rmlC (Pan44_29200).
4) dTDP-4-dehydro-beta-L-rhamnose <=> dTDP-L-rhamnose. Reaction R02777.

Reaction sequence 9
1) L-Serine <=> O-Acetyl-L-serine. L-Serine + Acetyl-CoA <=> O-Acetyl-L-serine + CoA (R00586, EC 2.3.1.30). Catalysed by serine O-acetyltransferase: cysE_1 (Pan44_41500), cysE_2 (Pan44_45830).
2) O-Acetyl-L-serine + Hydrogen sulfide <=> L-Cysteine. O-Acetyl-L-serine + Hydrogen sulfide <=> L-Cysteine + Acetate (R00897, EC 2.5.1.47). Catalysed by cysteine synthase: cysK1 (Pan44_35230).

Reaction sequence 10 (genes listed for only part of it)
1) L-Glutamate <=> L-Glutamyl-tRNA(Glu). tRNA(Glu) + L-Glutamate + ATP <=> L-Glutamyl-tRNA(Glu) + Diphosphate + AMP (R05578, EC 6.1.1.17). Catalysed by glutamyl-tRNA synthetase: gltX (Pan44_35990), gltX1 (Pan44_49200).
2) L-Glutamyl-tRNA(Glu) <=> (S)-4-Amino-5-oxopentanoate. L-Glutamyl-tRNA(Glu) + NADPH + H+ <=> (S)-4-Amino-5-oxopentanoate + tRNA(Glu) + NADP+ (R04109, EC 1.2.1.70). Catalysed by glutamyl-tRNA reductase: hemA (Pan44_33520).
3) (S)-4-Amino-5-oxopentanoate <=> 5-Aminolevulinate. 5-Aminolevulinate <=> (S)-4-Amino-5-oxopentanoate (R02272, EC 5.4.3.8). Catalysed by glutamate-1-semialdehyde 2,1-aminomutase: hemL (Pan44_34860).
4) 5-Aminolevulinate <=> Porphobilinogen. 2 5-Aminolevulinate <=> Porphobilinogen + 2 H2O (R00036, EC 4.2.1.24). Catalysed by porphobilinogen synthase: hemB (Pan44_16540).
5) Porphobilinogen <=> Hydroxymethylbilane. 4 Porphobilinogen + H2O <=> Hydroxymethylbilane + 4 Ammonia (R00084, EC 2.5.1.61). Catalysed by hydroxymethylbilane synthase: hemC (Pan44_45410).
6) Hydroxymethylbilane <=> Uroporphyrinogen III. Hydroxymethylbilane <=> Uroporphyrinogen III + H2O (R03165, EC 4.2.1.75). Catalysed by uroporphyrinogen III methyltransferase / synthase: nasF (Pan44_30350).
7) Uroporphyrinogen III <=> Coproporphyrinogen III. Uroporphyrinogen III <=> Coproporphyrinogen III + 4 CO2 (R03197, EC 4.1.1.37). Catalysed by uroporphyrinogen decarboxylase: hemE (Pan44_37120).
8) Coproporphyrinogen III <=> Protoporphyrinogen IX. Reaction R03220 or R06895.
9) Protoporphyrinogen IX <=> Protoporphyrin. Protoporphyrinogen IX + 3 Oxygen <=> Protoporphyrin + 3 Hydrogen peroxide (R03222, EC 1.3.3.4). Catalysed by protoporphyrinogen/coproporphyrinogen III oxidase: hemY (Pan44_33930).
10) Protoporphyrin <=> Heme. Protoporphyrin + Fe2+ <=> Heme + 2 H+ (R00310, EC 4.98.1.1). Catalysed by protoporphyrin/coproporphyrin ferrochelatase: hemH (Pan44_06840).

Reaction sequence 11 (genes listed for only part of it)
1) GTP <=> 2,5-Diamino-6-(5-phospho-D-ribosylamino)pyrimidin-4(3H)-one. GTP + 4 H2O <=> Formate + 2,5-Diamino-6-(5-phospho-D-ribosylamino)pyrimidin-4(3H)-one + 2 Orthophosphate (R00425, EC 3.5.4.25). Catalysed by 3,4-dihydroxy 2-butanone 4-phosphate synthase / GTP cyclohydrolase II: ribBA (Pan44_13300).
2) 2,5-Diamino-6-(5-phospho-D-ribosylamino)pyrimidin-4(3H)-one <=> 5-Amino-6-(5'-phosphoribosylamino)uracil. 2,5-Diamino-6-(5-phospho-D-ribosylamino)pyrimidin-4(3H)-one + H2O <=> 5-Amino-6-(5'-phosphoribosylamino)uracil + Ammonia (R03459, EC 3.5.4.26). Catalysed by diaminohydroxyphosphoribosylaminopyrimidine deaminase / 5-amino-6-(5-phosphoribosylamino)uracil reductase: ribD (Pan44_06630).
3) 5-Amino-6-(5'-phosphoribosylamino)uracil <=> 5-Amino-6-(5'-phospho-D-ribitylamino)uracil. 5-Amino-6-(5'-phospho-D-ribitylamino)uracil + NADP+ <=> 5-Amino-6-(5'-phosphoribosylamino)uracil + NADPH + H+ (R03458, EC 1.1.1.193). Catalysed by diaminohydroxyphosphoribosylaminopyrimidine deaminase / 5-amino-6-(5-phosphoribosylamino)uracil reductase: ribD.
4) 5-Amino-6-(5'-phospho-D-ribitylamino)uracil <=> 5-Amino-6-(1-D-ribitylamino)uracil. Reaction R07280.
5) New starting compound: D-Ribulose 5-phosphate <=> L-3,4-Dihydroxybutan-2-one 4-phosphate. D-Ribulose 5-phosphate <=> L-3,4-Dihydroxybutan-2-one 4-phosphate + Formate (R07281, EC 4.1.99.12). Catalysed by 3,4-dihydroxy 2-butanone 4-phosphate synthase / GTP cyclohydrolase II: ribBA.
6) 5-Amino-6-(1-D-ribitylamino)uracil + L-3,4-Dihydroxybutan-2-one 4-phosphate <=> 6,7-Dimethyl-8-(D-ribityl)lumazine. 5-Amino-6-(1-D-ribitylamino)uracil + L-3,4-Dihydroxybutan-2-one 4-phosphate <=> 6,7-Dimethyl-8-(D-ribityl)lumazine + 2 H2O + Orthophosphate (R04457, EC 2.5.1.78). Catalysed by 6,7-dimethyl-8-ribityllumazine synthase: ribH (Pan44_36060).
7) 6,7-Dimethyl-8-(D-ribityl)lumazine <=> Riboflavin. 2 6,7-Dimethyl-8-(D-ribityl)lumazine <=> Riboflavin + 5-Amino-6-(1-D-ribitylamino)uracil (R00066, EC 2.5.1.9). Catalysed by riboflavin synthase: ribE (Pan44_11670).
8) Riboflavin <=> FMN. ATP + Riboflavin <=> ADP + FMN (R00549, EC 2.7.1.26). Catalysed by riboflavin kinase / FMN adenylyltransferase: ribF (Pan44_09920).
9) FMN <=> FAD. ATP + FMN <=> Diphosphate + FAD (R00161, EC 2.7.7.2). Catalysed by riboflavin kinase / FMN adenylyltransferase: ribF.

Reaction sequence 12 (genes listed for only part of it)
1) 5-Phospho-alpha-D-ribose 1-diphosphate <=> 1-(5-Phospho-D-ribosyl)-ATP. 1-(5-Phospho-D-ribosyl)-ATP + Diphosphate <=> ATP + 5-Phospho-alpha-D-ribose 1-diphosphate (R01071, EC 2.4.2.17). Catalysed by ATP phosphoribosyltransferase: hisG (Pan44_23300).
2) 1-(5-Phospho-D-ribosyl)-ATP <=> Phosphoribosyl-AMP. Reaction R04035.
3) Phosphoribosyl-AMP <=> 5-(5-Phospho-D-ribosylaminoformimino)-1-(5-phosphoribosyl)-imidazole-4-carboxamide. Reaction R04037.
4) 5-(5-Phospho-D-ribosylaminoformimino)-1-(5-phosphoribosyl)-imidazole-4-carboxamide <=> N-(5'-Phospho-D-1'-ribulosylformimino)-5-amino-1-(5''-phospho-D-ribosyl)-4-imidazolecarboxamide (R04640, EC 5.3.1.16). Catalysed by phosphoribosylformimino-5-aminoimidazole carboxamide ribotide isomerase: hisA_1 (Pan44_08360), hisA_2 (Pan44_34500).
5) N-(5'-Phospho-D-1'-ribulosylformimino)-5-amino-1-(5''-phospho-D-ribosyl)-4-imidazolecarboxamide <=> D-erythro-1-(Imidazol-4-yl)glycerol 3-phosphate. N-(5'-Phospho-D-1'-ribulosylformimino)-5-amino-1-(5''-phospho-D-ribosyl)-4-imidazolecarboxamide + L-Glutamine <=> D-erythro-1-(Imidazol-4-yl)glycerol 3-phosphate + 1-(5'-Phosphoribosyl)-5-amino-4-imidazolecarboxamide + L-Glutamate (R04558, EC 4.3.2.10). Catalysed by imidazole glycerol-phosphate synthase subunit HisF: hisF (Pan44_00260); imidazole glycerol-phosphate synthase subunit HisH: hisH1 (Pan44_06860).
6) D-erythro-1-(Imidazol-4-yl)glycerol 3-phosphate <=> 3-(Imidazol-4-yl)-2-oxopropyl phosphate. D-erythro-1-(Imidazol-4-yl)glycerol 3-phosphate <=> 3-(Imidazol-4-yl)-2-oxopropyl phosphate + H2O (R03457, EC 4.2.1.19). Catalysed by imidazoleglycerol-phosphate dehydratase: hisB (Pan44_54800).
7) 3-(Imidazol-4-yl)-2-oxopropyl phosphate <=> L-Histidinol phosphate. L-Histidinol phosphate + 2-Oxoglutarate <=> 3-(Imidazol-4-yl)-2-oxopropyl phosphate + L-Glutamate (R03243, EC 2.6.1.9). Catalysed by histidinol-phosphate aminotransferase: hisC (Pan44_43430).
8) L-Histidinol phosphate <=> L-Histidinol. L-Histidinol phosphate + H2O <=> L-Histidinol + Orthophosphate (R03013, EC 3.1.3.15). Catalysed by histidinol-phosphatase: hisN (Pan44_22470).
9) L-Histidinol <=> L-Histidinal. L-Histidinol + NAD+ <=> L-Histidinal + NADH + H+ (R03012, EC 1.1.1.23). Catalysed by histidinol dehydrogenase: hisD (Pan44_54400).
10) L-Histidinal <=> L-Histidine. L-Histidinal + H2O + NAD+ <=> L-Histidine + NADH + H+ (R01163, EC 1.1.1.23). Catalysed by histidinol dehydrogenase: hisD.

Reaction sequence 13
1) Chorismate <=> Anthranilate. Chorismate + Ammonia <=> Anthranilate + Pyruvate + H2O (R00985, EC 4.1.3.27). Catalysed by anthranilate synthase component I: trpE (Pan44_43950). Alternatively: Chorismate + L-Glutamine <=> Anthranilate + Pyruvate + L-Glutamate (R00986, EC 4.1.3.27). Catalysed by anthranilate synthase component I: trpE.
2) Anthranilate <=> N-(5-Phospho-D-ribosyl)anthranilate. N-(5-Phospho-D-ribosyl)anthranilate + Diphosphate <=> Anthranilate + 5-Phospho-alpha-D-ribose 1-diphosphate (R01073, EC 2.4.2.18). Catalysed by anthranilate phosphoribosyltransferase: trpD (Pan44_43900).
3) N-(5-Phospho-D-ribosyl)anthranilate <=> 1-(2-Carboxyphenylamino)-1-deoxy-D-ribulose 5-phosphate (R03509, EC 5.3.1.24). Catalysed by phosphoribosylanthranilate isomerase: trpF (Pan44_45160).
4) 1-(2-Carboxyphenylamino)-1-deoxy-D-ribulose 5-phosphate <=> Indoleglycerol phosphate. 1-(2-Carboxyphenylamino)-1-deoxy-D-ribulose 5-phosphate <=> Indoleglycerol phosphate + CO2 + H2O (R03508, EC 4.1.1.48). Catalysed by indole-3-glycerol phosphate synthase: trpC (Pan44_30610).
5) Indoleglycerol phosphate <=> L-Tryptophan. L-Serine + Indoleglycerol phosphate <=> L-Tryptophan + D-Glyceraldehyde 3-phosphate + H2O (R02722, EC 4.2.1.20). Catalysed by tryptophan synthase alpha chain: trpA (Pan44_37270); tryptophan synthase beta chain: trpB (Pan44_34410).

Reaction sequence 14 (genes listed for only part of it)
1) L-Aspartate <=> 4-Phospho-L-aspartate. Reaction R00480 (lysC), as in step 1 of reaction sequence 2.
2) 4-Phospho-L-aspartate <=> L-Aspartate 4-semialdehyde. Reaction R02291 (asd2), as in step 2 of reaction sequence 2.
3) L-Aspartate 4-semialdehyde <=> L-Homoserine. L-Homoserine + NAD+ <=> L-Aspartate 4-semialdehyde + NADH + H+ (R01773, EC 1.1.1.3). Catalysed by homoserine dehydrogenase: hom (Pan44_50050). Alternatively: L-Homoserine + NADP+ <=> L-Aspartate 4-semialdehyde + NADPH + H+ (R01775, EC 1.1.1.3). Catalysed by homoserine dehydrogenase: hom.
4) L-Homoserine <=> O-Phospho-L-homoserine. Reaction R01771.
5) O-Phospho-L-homoserine <=> L-Threonine. O-Phospho-L-homoserine + H2O <=> L-Threonine + Orthophosphate (R01466, EC 4.2.3.1). Catalysed by threonine synthase: thrC_1 (Pan44_33750), thrC_2 (Pan44_46690).

Reaction sequence 15 (genes listed for only part of it)
1) Acetyl-CoA + Oxaloacetate <=> Citrate. Citrate + CoA <=> Acetyl-CoA + H2O + Oxaloacetate (R00351, EC 2.3.3.1). Catalysed by citrate synthase: citZ (Pan44_08600), aarA (Pan44_49940).
2) Citrate <=> cis-Aconitate. Citrate <=> cis-Aconitate + H2O (R01325, EC 4.2.1.3). Catalysed by aconitate hydratase A / 2-methylisocitrate dehydratase: acn (Pan44_34200).
3) cis-Aconitate <=> Isocitrate. Isocitrate <=> cis-Aconitate + H2O (R01900, EC 4.2.1.3). Catalysed by aconitate hydratase A / 2-methylisocitrate dehydratase: acn.
4) Isocitrate <=> Glyoxylate. Reaction R00479.
5) Acetyl-CoA + Glyoxylate => (S)-Malate. Reaction R00472 or R00473 then R10612.
6) (S)-Malate <=> Oxaloacetate. (S)-Malate + NAD+ <=> Oxaloacetate + NADH + H+ (R00342, EC 1.1.1.37). Catalysed by malate dehydrogenase: mdh_2 (Pan44_36120).

Reaction sequence 16 (genes listed for only part of it)
1) L-Valine <=> 3-Methyl-2-oxobutanoic acid. Reaction R01214 (ilvE_1, ilvE_2), as in step 5 of reaction sequence 1.
2) 3-Methyl-2-oxobutanoic acid <=> 2-Dehydropantoate. 5,10-Methylenetetrahydrofolate + 3-Methyl-2-oxobutanoic acid + H2O <=> Tetrahydrofolate + 2-Dehydropantoate (R01226, EC 2.1.2.11). Catalysed by 3-methyl-2-oxobutanoate hydroxymethyltransferase: panB (Pan44_15870).
3) 2-Dehydropantoate <=> (R)-Pantoate. Reaction R02472.
4) New starting compound: L-Aspartate <=> beta-Alanine. L-Aspartate <=> beta-Alanine + CO2 (R00489, EC 4.1.1.11). Catalysed by aspartate 1-decarboxylase: panD (Pan44_00880).
5) (R)-Pantoate + beta-Alanine <=> Pantothenate. ATP + (R)-Pantoate + beta-Alanine <=> AMP + Diphosphate + Pantothenate (R02473, EC 6.3.2.1). Catalysed by pantoate--beta-alanine ligase: panC (Pan44_31190).

Reaction sequence 17
1) Chorismate <=> Prephenate (R01715, EC 5.4.99.5). Catalysed by chorismate mutase: aroH (Pan44_17780); chorismate mutase / prephenate dehydratase: pheA (Pan44_46610).
2) Prephenate <=> Phenylpyruvate. Prephenate <=> Phenylpyruvate + H2O + CO2 (R01373, EC 4.2.1.51). Catalysed by chorismate mutase / prephenate dehydratase: pheA.
3) Phenylpyruvate <=> L-Phenylalanine. L-Phenylalanine + 2-Oxoglutarate <=> Phenylpyruvate + L-Glutamate (R00694, EC 2.6.1.9). Catalysed by histidinol-phosphate aminotransferase: hisC.

Further reactions
  gamma-Tocopherol <=> alpha-Tocopherol. S-Adenosyl-L-methionine + gamma-Tocopherol <=> S-Adenosyl-L-homocysteine + alpha-Tocopherol (R07236, EC 2.1.1.95). Catalysed by tocopherol O-methyltransferase: rebM_2 (Pan44_29410).
  delta-Tocopherol <=> beta-Tocopherol. delta-Tocopherol + S-Adenosyl-L-methionine <=> beta-Tocopherol + S-Adenosyl-L-homocysteine (R07504, EC 2.1.1.95). Catalysed by tocopherol O-methyltransferase: rebM_2.
  gamma-Tocotrienol <=> alpha-Tocotrienol. S-Adenosyl-L-methionine + gamma-Tocotrienol <=> S-Adenosyl-L-homocysteine + alpha-Tocotrienol (R10491, EC 2.1.1.95). Catalysed by tocopherol O-methyltransferase: rebM_2.
  delta-Tocotrienol <=> beta-Tocotrienol. S-Adenosyl-L-methionine + delta-Tocotrienol <=> S-Adenosyl-L-homocysteine + beta-Tocotrienol (R10492, EC 2.1.1.95). Catalysed by tocopherol O-methyltransferase: rebM_2.
  Geranylgeranyl diphosphate <=> Prephytoene diphosphate. 2 Geranylgeranyl diphosphate <=> Diphosphate + Prephytoene diphosphate (R02065, EC 2.5.1.32). Catalysed by 15-cis-phytoene synthase: crtB_1 (Pan44_04150).
  Prephytoene diphosphate <=> 15-cis-Phytoene. Prephytoene diphosphate <=> Diphosphate + 15-cis-Phytoene (R04218, EC 2.5.1.32). Catalysed by 15-cis-phytoene synthase: crtB_1.
  Glycolate + Oxygen <=> Glyoxylate + Hydrogen peroxide (R00475, EC 1.1.3.15). Catalysed by glycolate dehydrogenase FAD-linked subunit: Pan44_55680; glycolate dehydrogenase iron-sulfur subunit: lutA_2 (Pan44_30070).
  Glyoxylate + L-Glutamate <=> 2-Oxoglutarate + Glycine. Glycine + 2-Oxoglutarate <=> Glyoxylate + L-Glutamate (R00372, EC 2.6.1.44, 2.6.1.-). Catalysed by alanine-glyoxylate transaminase / serine-glyoxylate transaminase / serine-pyruvate transaminase: pucG (Pan44_29670); 2-aminoadipate transaminase: lysN (Pan44_32710).
  Glycine <=> L-Serine. 5,10-Methylenetetrahydrofolate + Glycine + H2O <=> Tetrahydrofolate + L-Serine (R00945, EC 2.1.2.1). Catalysed by glycine hydroxymethyltransferase: glyA (Pan44_00480).
  L-Serine + Glyoxylate <=> Hydroxypyruvate + Glycine (R00588, EC 2.6.1.45). Catalysed by alanine-glyoxylate transaminase / serine-glyoxylate transaminase / serine-pyruvate transaminase: pucG.
  Glycine <=> Ammonia. Glycine + Tetrahydrofolate + NAD+ <=> 5,10-Methylenetetrahydrofolate + Ammonia + CO2 + NADH + H+ (R01221, EC 1.4.1.27). Catalysed by glycine cleavage system P protein (glycine dehydrogenase) subunit 1: gcvPA (Pan44_18720); glycine cleavage system P protein (glycine dehydrogenase) subunit 2: gcvPB (Pan44_31990); dihydrolipoyl dehydrogenase: lpdA (Pan44_08340), lpd3 (Pan44_32400); glycine cleavage system T protein (aminomethyltransferase): gcvT (Pan44_47030); glycine cleavage system H protein: gcvH_1 (Pan44_18710), gcvH_2 (Pan44_41250).
  Demethylmenaquinol <=> Menaquinol. Demethylmenaquinol + S-Adenosyl-L-methionine <=> Menaquinol + S-Adenosyl-L-homocysteine (R09736, EC 2.1.1.163). Catalysed by demethylmenaquinone methyltransferase / 2-methoxy-6-polyprenyl-1,4-benzoquinol methylase: ubiE_3 (Pan44_31140).
  4-Hydroxybenzoate + all-trans-Polyprenyl diphosphate <=> 4-Hydroxy-3-polyprenylbenzoate. all-trans-Polyprenyl diphosphate + 4-Hydroxybenzoate <=> 4-Hydroxy-3-polyprenylbenzoate + Diphosphate (R05000, EC 2.5.1.39). Catalysed by 4-hydroxybenzoate polyprenyltransferase: ubiA (Pan44_00970).
  4-Hydroxy-3-polyprenylbenzoate <=> 2-Polyprenylphenol. 2-Polyprenylphenol + CO2 <=> 4-Hydroxy-3-polyprenylbenzoate (R04985, EC 4.1.1.98). Catalysed by 4-hydroxy-3-polyprenylbenzoate decarboxylase: Pan44_18310.
  2-Methoxy-6-all-trans-polyprenyl-1,4-benzoquinol <=> 5-Methoxy-2-methyl-3-(all-trans-polyprenyl)benzene-1,4-diol. S-Adenosyl-L-methionine + 2-Methoxy-6-all-trans-polyprenyl-1,4-benzoquinol <=> S-Adenosyl-L-homocysteine + 5-Methoxy-2-methyl-3-(all-trans-polyprenyl)benzene-1,4-diol (R09737, EC 2.1.1.201). Catalysed by demethylmenaquinone methyltransferase / 2-methoxy-6-polyprenyl-1,4-benzoquinol methylase: ubiE_3.
  D-Fructose 6-phosphate <=> D-Mannose 6-phosphate. D-Mannose 6-phosphate <=> D-Fructose 6-phosphate (R00772, EC 5.3.1.8). Catalysed by mannose-6-phosphate isomerase: gmuF (Pan44_46510).
  D-Mannose 6-phosphate <=> D-Mannose 1-phosphate (R01818, EC 5.4.2.8). Catalysed by phosphomannomutase: algC (Pan44_27870).
  D-Mannose 1-phosphate <=> GDP-mannose. GTP + D-Mannose 1-phosphate <=> Diphosphate + GDP-mannose (R00885, EC 2.7.7.13). Catalysed by mannose-1-phosphate guanylyltransferase: manC (Pan44_13840).
  Isopenicillin N <=> Penicillin N (R04147, EC 5.1.1.17). Catalysed by isopenicillin-N epimerase: cefD (Pan44_24230).
  Uroporphyrinogen III <=> Precorrin 2. 2 S-Adenosyl-L-methionine + Uroporphyrinogen III <=> 2 S-Adenosyl-L-homocysteine + Precorrin 2 (R03194, EC 2.1.1.107). Catalysed by uroporphyrinogen III methyltransferase / synthase: nasF.
  Anthraniloyl-CoA <=> 2-Methylquinolin-4-ol. Anthraniloyl-CoA + 2 Malonyl-CoA <=> 2-Methylquinolin-4-ol + 3 CO2 + 3 CoA (R12049, EC 2.3.1.-). Catalysed by acyl carrier protein: acpP_1 (Pan44_19630), Pan44_24260.
  Indoleglycerol phosphate <=> Indole. Indoleglycerol phosphate <=> Indole + D-Glyceraldehyde 3-phosphate (R02340, EC 4.2.1.20). Catalysed by tryptophan synthase alpha chain: trpA; tryptophan synthase beta chain: trpB.
  L-Methionine <=> S-Adenosyl-L-methionine. Orthophosphate + Diphosphate + S-Adenosyl-L-methionine <=> ATP + L-Methionine + H2O (R00177, EC 2.5.1.6). Catalysed by S-adenosylmethionine synthetase: metK (Pan44_44600).
  dTDP-3,4-dioxo-2,6-dideoxy-D-glucose <=> dTDP-3-amino-2,3,6-trideoxy-4-keto-D-glucose. dTDP-3,4-dioxo-2,6-dideoxy-D-glucose + L-Glutamate <=> dTDP-3-amino-2,3,6-trideoxy-4-keto-D-glucose + 2-Oxoglutarate (R06631, EC 2.6.1.-). Catalysed by dTDP-3-amino-2,3,6-trideoxy-4-keto-D-glucose/dTDP-3-amino-3,4,6-trideoxy-alpha-D-glucose/dTDP-2,6-dideoxy-D-kanosamine transaminase: fdtB (Pan44_47430).
  dTDP-3-oxo-4,6-dideoxy-D-glucose <=> dTDP-3-amino-3,4,6-trideoxy-D-glucose. dTDP-3-oxo-4,6-dideoxy-D-glucose + L-Glutamate <=> dTDP-3-amino-3,4,6-trideoxy-D-glucose + 2-Oxoglutarate (R06426, EC 2.6.1.106). Catalysed by dTDP-3-amino-2,3,6-trideoxy-4-keto-D-glucose/dTDP-3-amino-3,4,6-trideoxy-alpha-D-glucose/dTDP-2,6-dideoxy-D-kanosamine transaminase: fdtB.
  dTDP-3-oxo-2,6-dideoxy-D-glucose <=> dTDP-2,6-dideoxy-D-kanosamine (R08928). Catalysed by dTDP-3-amino-2,3,6-trideoxy-4-keto-D-glucose/dTDP-3-amino-3,4,6-trideoxy-alpha-D-glucose/dTDP-2,6-dideoxy-D-kanosamine transaminase: fdtB.
  L-Arogenate <=> L-Phenylalanine. L-Arogenate <=> L-Phenylalanine + H2O + CO2 (R00691, EC 4.2.1.51). Catalysed by chorismate mutase / prephenate dehydratase: pheA.
  Acyl-carrier protein + Malonyl-CoA <=> Malonyl-[acyl-carrier protein]. Malonyl-CoA + Acyl-carrier protein <=> CoA + Malonyl-[acyl-carrier protein] (R01626, EC 2.3.1.39). Catalysed by [acyl-carrier-protein] S-malonyltransferase: fabD (Pan44_49770).

Name of this pathway: Biosynthesis of secondary metabolites - Caulifigura coniformis
KEGG pathway ccos01110
Class: Pathway map
